A KEGG organism pathway
Organism: Bradyrhizobium sp. C-145 (Prokaryotes > Bacteria > Alphaproteobacteria > Bradyrhizobium)
Genes are placed on KEGG's reference pathway by orthology. The organism may not use every step.

Reactions
  L-Glutamate => L-Glutamyl 5-phosphate. ATP + L-Glutamate <=> ADP + L-Glutamyl 5-phosphate (R00239, EC 2.7.2.11). Catalysed by glutamate 5-kinase: proB (LRP30_01065).
  L-Glutamyl 5-phosphate => L-Glutamate 5-semialdehyde. L-Glutamate 5-semialdehyde + Orthophosphate + NADP+ <=> L-Glutamyl 5-phosphate + NADPH + H+ (R03313, EC 1.2.1.41). Catalysed by glutamate-5-semialdehyde dehydrogenase: LRP30_01060.

The pathway described above: Carbapenem biosynthesis - Bradyrhizobium sp. C-145
KEGG pathway braz00332
Class: Metabolism > Biosynthesis of other secondary metabolites

Carbapenems are broad-spectrum beta-lactam antibiotics, which are often considered as the antibiotics of last resort. A naturally occurring carbapenem, thienamycin, was first discovered in Streptomyces cattleya. This diagram shows how a simple carbapenem, carbapenem-3-carboxylate, is synthesized from malonyl-CoA and pyrroline-5-carboxylate. For structurally complex carbapenems, such as thienamycin, olivanic acid, epi-thienamycin and carbapenems of the OA-6129 group, uncertainty remains about the mechanism and timing for the inversion of the C-5 carbapenam bridgehead, the desaturation of the C-2/C-3 bond and the attachment of the C-2 and C-6 side chains.
